Generated by homology with MetaCyc database (JunGeng/Microbiota-D3): palmitate biosynthesis II (bacteria and plants)
Organism: an organism or community that the file does not name
9 reactions and 4 genes.

1. (R)-3-hydroxypalmitoyl-[acyl-carrier-protein]:NADP+ oxidoreductase;(R)-3-hydroxypalmitoyl-[acp] reductase, EC 2.3.1.86, 2.3.1.85, 1.1.1.100
   3-oxohexadecanoyl-acp + NADPH + H+ → NADP+ + O-(S-3R-hydroxyhexadecanoylpantetheine-4'-phosphoryl)-L-serine residue  (system)
   Genes: YP_007824026.1

2. crotonyl-[acyl-carrier-protein] reductase (NADH);crotonyl-[acp] reductase, EC 1.3.1.9
   Crotonyl-ACPs + NADH + H+ → Butyryl-ACP + NAD+  (system)
   Genes: YP_007824154.1

3. (R)-3-hydroxyhexanoyl-[acyl-carrier-protein]:NADP+ oxidoreductase;(R)-3-hydroxyhexanoyl-[acp] reductase, EC 2.3.1.86, 2.3.1.85, 1.1.1.100
   3-Oxohexanoyl-[acp] + NADPH + H+ → NADP+ + D-3-Hydroxyhexanoyl-[acp]  (system)
   Genes: YP_007824026.1

4. acetoacetyl-[acp] reductase;acetoacyl-[acp] reductase;acetoacetyl-[acyl-carrier-protein]:NADPH+ oxidoreductase;acetoacetyl-[acyl-carrier protein] reductase;3-oxoacyl-[acyl-carrier-protein] reductase, EC 2.3.1.86, 2.3.1.85, 1.1.1.100
   Acetoacetyl-ACP + NADPH + H+ → Beta-3-hydroxybutyryl-ACPs + NADP+  (system)
   Genes: YP_007824026.1 or YP_007824156.1

5. (R)-3-hydroxydodecanoyl-[acp] reductase;(R)-3-hydroxydodecanoyl-[acyl-carrier-protein]:NADP+ oxidoreductase, EC 2.3.1.86, 2.3.1.85, 1.1.1.100
   3-oxododecanoyl-acp + NADPH + H+ → NADP+ + D-3-Hydroxydodecanoyl-[acp]  (system)
   Genes: YP_007824026.1

6. (R)-3-hydroxydecanoyl-[acp] reductase;(R)-3-hydroxydecanoyl-[acyl-carrier-protein]:NADP+ oxidoreductase, EC 2.3.1.86, 2.3.1.85, 1.1.1.100
   3-oxodecanoyl-acp + NADPH + H+ → (R)-3-Hydroxydecanoyl-[acyl-carrier protein] + NADP+  (system)
   Genes: YP_007824026.1

7. (R)3-hydroxydecenoyl-[acp]-[acyl-carrier protein]hydro-lyase (trans-Delta2-decenoyl-[acyl-carrier-protein]-forming);(R)-3-hydroxydecanoyl-[acp] dehydratase;(3R)-3-hydroxydecanoyl-[acyl-carrier protein] dehydratase;3-hydroxydecanoyl-[acp] dehydrase;(3R)-3-hydroxydecanoyl-[acp] dehydratase;3-hydroxydecanoyl-[acyl-carrier-protein] dehydratase, EC 2.3.1.86, 2.3.1.85, 4.2.1.59
   (R)-3-Hydroxydecanoyl-[acyl-carrier protein] → O-(S-2E-decenoylpantetheine-4'-phosphoryl)-L-serine residue + H2O  (system)
   Genes: YP_007824159.1

8. (R)-3-hydroxyoctanoyl-[acyl-carrier-protein]:NADP+ oxidoreductase;(R)-3-hydroxyoctanoyl-[acp] reductase, EC 2.3.1.86, 2.3.1.85, 1.1.1.100
   3-oxooctanoyl-acp + NADPH + H+ → 3-Hydroxy-octanoyl-ACPs + NADP+  (system)
   Genes: YP_007824026.1

9. (R)-3-hydroxymyristoyl-[acp] reductase;(R)-3-hydroxymyristoyl-[acyl-carrier-protein]:NADP+ oxidoreductase, EC 2.3.1.86, 2.3.1.85, 1.1.1.100
   3-oxotetradecanoyl-acp + NADPH + H+ → NADP+ + HMA  (system)
   Genes: YP_007824026.1

Genes: YP_007824026.1, YP_007824159.1, YP_007824154.1, YP_007824156.1